beta-Alanine Metabolism (SMP0451149)

Organism: Alistipes onderdonkii WAL 8169 = DSM 19147
Category: Metabolite Pathway / Metabolic
Propagated by homology from SMP0000915

Summary:
Beta-Alanine metabolism starts as a product of aspartate metabolism. Aspartate is decarboxylated by aspartate 1-decarboxylase, releasing carbon dioxide and beta-alanine. Beta-Alanine is then metabolized through a pantothenate synthease resulting in pantothenic acid. Pantothenic acid then undergoes phosphorylation through an ATP-driven pantothenate kinase, resulting in D-4-phosphopantothenate. Pantothenate, vitamin B5, is a precursor for synthesis of 4'-phosphopantetheine moiety of coenzyme A and acyl carrier protein. Plants and microorganisms can synthesize pantothenate de novo, but animals must obtain it from diet. Enzymes of beta-alanine metabolism are targets for anti-microbial drugs.